Cardiolipin Biosynthesis CL(i-12:0/a-21:0/i-17:0/i-13:0)[rac] (SMP0424329)

Organism: Mus musculus
Category: Metabolite Pathway / Metabolic

Description
Cardiolipin (CL) is an important component of the inner mitochondrial membrane where it constitutes about 20% of the total lipid composition. It is essential for the optimal function of numerous enzymes that are involved in mitochondrial energy metabolism (Wikipedia). Cardiolipin biosynthesis occurs mainly in the mitochondria, but there also exists an alternative synthesis route for CDP-diacylglycerol that takes place in the endoplasmic reticulum. This second route may supplement this pathway. All membrane-localized enzymes are coloured dark green in the image. First, dihydroxyacetone phosphate (or glycerone phosphate) from glycolysis is used by the cytosolic enzyme glycerol-3-phosphate dehydrogenase [NAD(+)] to synthesize sn-glycerol 3-phosphate. Second, the mitochondrial outer membrane enzyme glycerol-3-phosphate acyltransferase esterifies an acyl-group to the sn-1 position of sn-glycerol 3-phosphate to form 1-acyl-sn-glycerol 3-phosphate (lysophosphatidic acid or LPA). Third, the enzyme 1-acyl-sn-glycerol-3-phosphate acyltransferase converts LPA into phosphatidic acid (PA or 1,2-diacyl-sn-glycerol 3-phosphate) by esterifying an acyl-group to the sn-2 position of the glycerol backbone. PA is then transferred to the inner mitochondrial membrane to continue cardiolipin synthesis. Fourth, magnesium-dependent phosphatidate cytidylyltransferase catalyzes the conversion of PA into CDP-diacylglycerol. Fifth, CDP-diacylglycerol--glycerol-3-phosphate 3-phosphatidyltransferase synthesizes phosphatidylglycerophosphate (PGP). Sixth, phosphatidylglycerophosphatase and protein-tyrosine phosphatase dephosphorylates PGP to form phosphatidylglycerol (PG). Last, cardiolipin synthase catalyzes the synthesis of cardiolipin by transferring a phosphatidyl group from a second CDP-diacylglycerol to PG. It requires a divalent metal cation cofactor.

Reactions among these elements
1. Dihydroxyacetone phosphate + NADH => Glycerol 3-phosphate + NAD; enzyme: Glycerol-3-phosphate dehydrogenase [NAD(+)], cytoplasmic (Gpd1)
2. Isododecanoyl-CoA + Glycerol 3-phosphate => Coenzyme A + LysoPA(i-12:0/0:0); enzyme: Glycerol-3-phosphate acyltransferase
3. LysoPA(i-12:0/0:0) + Anteisoheneicosanoyl-CoA => PA(i-12:0/a-21:0) + Coenzyme A; enzyme: 1-Acyl-sn-glycerol-3-phosphate acyltransferase epsilon
4. Cytidine triphosphate + PA(i-12:0/a-21:0) => Pyrophosphate + CDP-DG(i-12:0/a-21:0); enzyme: Phosphatidate cytidylyltransferase 2
5. CDP-DG(i-12:0/a-21:0) + Glycerol 3-phosphate => PGP(i-12:0/a-21:0) + Cytidine monophosphate; enzyme: CDP-diacylglycerol--glycerol-3-phosphate 3-phosphatidyltransferase, mitochondrial

Proteins
Glycerol-3-phosphate dehydrogenase [NAD(+)], cytoplasmic (Gpd1, P13707); Glycerol-3-phosphate dehydrogenase [NAD(+)], cytoplasmic (Gpd1, Q5DTS5); 1-Acyl-sn-glycerol-3-phosphate acyltransferase epsilon (Agpat5, Q9D1E8); 1-acyl-sn-glycerol-3-phosphate acyltransferase epsilon (Agpat5, Q8CGN6); Phosphatidate cytidylyltransferase 2 (Cds2, Q99L43); Phosphatidate cytidylyltransferase 2 (Cds2, Q6NSU1); CDP-diacylglycerol--glycerol-3-phosphate 3-phosphatidyltransferase, mitochondrial (Pgs1, Q8BHF7); CDP-diacylglycerol--glycerol-3-phosphate 3-phosphatidyltransferase, mitochondrial (Pgs1, Q8R4R7); Phosphatidylglycerophosphatase and protein-tyrosine phosphatase 1 (Ptpmt1, Q66GT5); Phosphatidylglycerophosphatase and protein-tyrosine phosphatase 1 (Ptpmt1, Q9D622); Glycerol-3-phosphate acyltransferase; Cardiolipin synthase

Genes in the diagram
Gpam, Crls1

Metabolites
Anteisoheneicosanoyl-CoA; CDP-DG(i-12:0/a-21:0); CDP-DG(i-17:0/i-13:0); Coenzyme A; Cytidine monophosphate; Cytidine triphosphate; Dihydroxyacetone phosphate; Glycerol 3-phosphate; Hydrogen Ion; Isododecanoyl-CoA; LysoPA(i-12:0/0:0); NAD; NADH; PA(i-12:0/a-21:0); PG(16:0/16:0); PGP(i-12:0/a-21:0); Phosphate; Pyrophosphate; Water

References
PMID 3027100, PMID 3755721, PMID 3015943, PMID 1721057, PMID 16682971, PMID 16141072